One subsystem of AGORA2 Escherichia coli 174900, a genome-scale metabolic model of Escherichia coli 174900, version 2.01: 11 reactions and 10 genes.

1. 1-Phosphatidyl-1D-Myo-Inositol-3, 4-Bisphosphate 4-Phosphohydrolase, EC 3.1.3.66
   H2O + 1-phosphatidyl-1D-myo-inositol 3,4-bisphosphate(5-) -> 1-phosphatidyl-1D-myo-inositol 3-phosphate(3-) + phosphate  (cytosol)
   Genes: EC174900_RS24105

2. Inositol-1, 4, 5-Trisphosphate 3-Kinase
   ATP + 1D-myo-inositol 1,4,5-trisphosphate(6-) -> ADP + H+ + 1D-myo-inositol 1,3,4,5-tetrakisphosphate(8-)  (cytosol)
   Genes: EC174900_RS06100 or WP_000570540.1

3. Inositol-1, 3, 4, 5-Trisphosphate 5-Phosphatase
   H2O + 1D-myo-inositol 1,3,4,5-tetrakisphosphate(8-) -> 1D-myo-inositol 1,3,4-trisphosphate(6-) + phosphate  (cytosol)
   Genes: WP_000589423.1

4. Inositol-1, 4, 5-Trisphosphate 5-Phosphatase
   H2O + 1D-myo-inositol 1,4,5-trisphosphate(6-) -> (1R,2R,3R,4R,5R,6S)-2,3,5,6-tetrahydroxy-4-(phosphonatooxy)cyclohexyl phosphate + phosphate  (cytosol)
   Genes: WP_000589423.1

5. Myo-Inositol 1-Phosphatase, EC 3.1.3.25
   H2O + 1D-myo-inositol 1-phosphate(2-) -> myo-inositol + phosphate  (cytosol)
   Genes: EC174900_RS15155

6. Inositol-3, 4-Bisphosphate 4-Phosphatase, EC 3.1.3.66
   H2O + 1D-myo-Inositol 3,4-bisphosphate -> 1D-myo-inositol 3-phosphate(2-) + phosphate  (cytosol)
   Genes: EC174900_RS24105

7. Myo-Inositol 3-Phosphatase, EC 3.1.3.25
   H2O + 1D-myo-inositol 3-phosphate(2-) -> myo-inositol + phosphate  (cytosol)
   Genes: EC174900_RS15155

8. Myo-Inositol 4-Phosphatase, EC 3.1.3.25
   H2O + 1D-myo-inositol 4-phosphate(2-) -> myo-inositol + phosphate  (cytosol)
   Genes: EC174900_RS15155

9. myo-Inositol-hexakisphosphate 6-phosphohydrolase
   H2O + myo-inositol hexakisphosphate(12-) <-> myo-inositol 1,3,4,5,6-pentakisphosphate(10-) + phosphate  (cytosol)
   Genes: EC174900_RS01245 or WP_001132955.1

10. Phosphatidylinositol-3,4,5-trisphosphate 3-phosphohydrolase
   H2O + 1-phosphatidyl-1D-myo-inositol 3,4,5-trisphosphate(7-) <-> phosphatidylinositol 4,5-bisphosphate + phosphate  (cytosol)
   Genes: WP_000491498.1

11. ATP:1-phosphatidyl-1D-myo-inositol-4-phosphate 5-phosphotransferase
   ATP + 1-phosphatidyl-1D-myo-inositol 4-phosphate(3-) <-> ADP + H+ + phosphatidylinositol 4,5-bisphosphate  (cytosol)
   Genes: WP_000818618.1 or WP_000193393.1

Subsystem: Inositol phosphate metabolism